bin_41 (msysbio/microbetag): Ascorbate and aldarate metabolism
Organism: an organism or community that the file does not name
3 reactions and 2 genes.
The model file names no subsystems; reactions are grouped by the subsystem or pathway that their identifiers have in BiGG, VMH, KEGG or MetaCyc, so a group may be only a fragment of its pathway.

1. D-glucarate hydro-lyase, EC 4.2.1.40
   D-Glucarate => 2-Dehydro-3-deoxy-D-glucarate + H2O  (cytosol)
   Genes: bin_41.peg.7956

2. myo-Inositol:oxygen oxidoreductase, EC 1.13.99.1
   O2 + L-Inositol => Glucuronate + H2O + H+  (cytosol)
   Genes: bin_41.peg.1970

3. D-Glucarate hydro-lyase, EC 4.2.1.40
   D-Glucarate => 5-Dehydro-4-deoxy-D-glucarate + H2O  (cytosol)
   Genes: bin_41.peg.7956